One subsystem of manualGapfilling (sysbiolux/ISB705MetabolicNetworkModeling), a genome-scale metabolic model of Arabidopsis thaliana: 7 reactions and 6 genes.

1. ubiquitin thiolesterase otubain-like protein
   Holo-[carboxylase] => N6-D-Biotinyl-L-lysine + Peptide  (unknownCompartment3)
   Genes: AT1G28120 or CSN5B or AT5G27430
   Note: GENE_LIST: AT1G28120 AT1G71230 AT5G27430
Gene Name:
Enzyme Name: ubiquitin thiolesterase otubain-like protein
EC: 3.4.-.-

2. biotin synthase (BioB) (BIO2)
   Dethiobiotin => Biotin_c  (unknownCompartment3)
   Note: GENE_LIST:
Gene Name:
Enzyme Name: biotin synthase (BioB) (BIO2)
EC: 2.8.1.6

3. dethiobiotin synthetase
   7,8-Diaminononanoate + ATP_c + CO2_c => ADP_c + Dethiobiotin + Orthophosphate_c  (unknownCompartment3)
   Note: GENE_LIST:
Gene Name:
Enzyme Name: dethiobiotin synthetase
EC: 6.3.3.3

4. Dethiobiotin:sulfur sulfurtransferase
   Dethiobiotin + 2 S-Adenosyl-L-methionine => 2 5'-Deoxyadenosine + Biotin_c + 2 L-Methionine  (unknownCompartment3)
   Genes: BIO2
   Note: GENE_LIST: AT2G43360
Gene Name: BIO2
Enzyme Name: Dethiobiotin:sulfur sulfurtransferase
EC: 2.8.1.6

5. aminotransferase class-III family
   8-Amino-7-oxononanoate + S-Adenosyl-L-methionine => 7,8-Diaminononanoate + S-Adenosyl-4-methylthio-2-oxobutanoate  (unknownCompartment3)
   Genes: BIO1
   Note: GENE_LIST: AT5G57590
Gene Name:
Enzyme Name: aminotransferase class-III family
EC: 2.6.1.62

6. 6-carboxyhexanoate--CoA ligase
   ATP_c + CoA_c => 6-Carboxyhexanoyl-CoA + AMP_c + Pyrophosphate_c  (unknownCompartment3)
   Note: GENE_LIST:
Gene Name:
Enzyme Name: 6-carboxyhexanoate--CoA ligase
EC: 6.2.1.14

7. 8-amino-7-oxononanoate synthase
   6-Carboxyhexanoyl-CoA + L-Alanine_c => 8-Amino-7-oxononanoate + CO2_c + CoA_c  (unknownCompartment3)
   Genes: BIOF
   Note: GENE_LIST: AT5G04620
Gene Name: ATBIOF
Enzyme Name: 8-amino-7-oxononanoate synthase
EC: 2.3.1.47

Genes: BIO1, AT1G28120, CSN5B, AT5G27430, BIOF, BIO2

Subsystem: Biotin metabolism